ModelinRefCondition_4abz_c (bgoli/cbmpy-dev): Arginine and proline metabolism
Organism: an organism or community that the file does not name
34 reactions.
The model file names no subsystems; reactions are grouped by the subsystem or pathway that their identifiers have in BiGG, VMH, KEGG or MetaCyc, so a group may be only a fragment of its pathway.

1. L-hydroxyproline reductase (NADP), EC 1.5.1.12, 1.5.1.2
   2 H+ + Nicotinamide adenine dinucleotide phosphate - reduced + L-1-Pyrroline-3-hydroxy-5-carboxylate <=> Nicotinamide adenine dinucleotide phosphate + trans-4-Hydroxy-L-proline  (cytosol)

2. L-hydroxyproline reductase (NAD), EC 1.5.1.12, 1.5.1.2
   2 H+ + Nicotinamide adenine dinucleotide - reduced + L-1-Pyrroline-3-hydroxy-5-carboxylate <=> Nicotinamide adenine dinucleotide + trans-4-Hydroxy-L-proline  (cytosol)

3. L-Proline,2-oxoglutarate:oxygen oxidoreductase (4-hydroxylating) (ER), EC 1.14.11, 1.14.11.2
   O2 + L-Proline + 2-Oxoglutarate <=> Succinate + CO2 + trans-4-Hydroxy-L-proline  (cytosol)

4. Carbamate kinase
   ATP + CO2 + Ammonium => ADP + 2 H+ + Carbamoyl phosphate  (cytosol)

5. ornithine carbamoyltransferase, EC 2.1.3.3
   Carbamoyl phosphate + Ornithine <=> H+ + Phosphate + L-Citrulline  (cytosol)

6. argininosuccinate synthase, EC 6.3.4.5
   ATP + L-Aspartate + L-Citrulline => H+ + Diphosphate + AMP + N(omega)-(L-Arginino)succinate  (cytosol)

7. argininosuccinate lyase, EC 4.3.2.1
   N(omega)-(L-Arginino)succinate <=> Fumarate + L-Arginine  (cytosol)

8. arginine decarboxylase, EC 4.1.1.19
   H+ + L-Arginine => CO2 + Agmatine  (cytosol)

9. agmatinase, EC 3.5.3.11
   H2O + Agmatine => Putrescine + Urea  (cytosol)

10. spermidine synthase, EC 2.5.1.16
   Putrescine + S-Adenosylmethioninamine => H+ + 5-Methylthioadenosine + Spermidine  (cytosol)

11. 5'-methylthioadenosine phosphorylase, EC 2.4.2.28
   Phosphate + 5-Methylthioadenosine => Adenine + 5-Methylthio-5-deoxy-D-ribose 1-phosphate  (cytosol)

12. 5-methylthioribose-1-phosphate isomerase, EC 5.3.1.23
   5-Methylthio-5-deoxy-D-ribose 1-phosphate => 5-Methylthio-5-deoxy-D-ribulose 1-phosphate  (cytosol)

13. amidase, EC 3.5.1.4
   H2O + 4-Guanidinobutanamide => Ammonium + 4-Guanidinobutanoate  (cytosol)

14. 4 Guanidinobutanoate, EC 1.2.1.54
   4-Guanidinobutanal + Nicotinamide adenine dinucleotide + H2O <=> 4-Guanidinobutanoate + Nicotinamide adenine dinucleotide - reduced + H+  (cytosol)

15. 4-Guanidinobutanoate amidinohydrolase, EC 3.5.3.7
   4-Guanidinobutanoate + H2O => 4-Aminobutanoate + Urea  (cytosol)

16. 4-aminobutyrate transaminase, EC 2.6.1.19
   4-Aminobutanoate + 2-Oxoglutarate => L-Glutamate + Succinic semialdehyde  (cytosol)

17. N-acetylglutamate synthase, EC 2.3.1.1
   Acetyl-CoA + L-Glutamate => H+ + N-Acetyl-L-glutamate + Coenzyme A  (cytosol)

18. acetylglutamate kinase, EC 2.7.2.8
   ATP + N-Acetyl-L-glutamate => ADP + N-Acetyl-L-glutamyl 5-phosphate  (cytosol)

19. N-acetyl-g-glutamyl-phosphate reductase, EC 1.2.1.38
   Nicotinamide adenine dinucleotide phosphate + Phosphate + N-Acetyl-L-glutamate 5-semialdehyde <=> H+ + Nicotinamide adenine dinucleotide phosphate - reduced + N-Acetyl-L-glutamyl 5-phosphate  (cytosol)

20. acetylornithine transaminase, EC 2.6.1.11
   N2-Acetyl-L-ornithine + 2-Oxoglutarate <=> L-Glutamate + N-Acetyl-L-glutamate 5-semialdehyde  (cytosol)

21. glutamate 5-kinase, EC 2.7.2.11
   ATP + L-Glutamate => ADP + L-Glutamate 5-phosphate  (cytosol)

22. glutamate-5-semialdehyde dehydrogenase, EC 1.2.1.41
   H+ + Nicotinamide adenine dinucleotide phosphate - reduced + L-Glutamate 5-phosphate => Nicotinamide adenine dinucleotide phosphate + Phosphate + L-Glutamate 5-semialdehyde  (cytosol)

23. L-glutamate 5-semialdehyde dehydratase (spontaneous)
   L-Glutamate 5-semialdehyde => H+ + H2O + 1-Pyrroline-5-carboxylate  (cytosol)

24. pyrroline-5-carboxylate reductase(nadph), EC 1.5.1.2
   2 H+ + Nicotinamide adenine dinucleotide phosphate - reduced + 1-Pyrroline-5-carboxylate => Nicotinamide adenine dinucleotide phosphate + L-Proline  (cytosol)

25. Proline dehydrogenase, EC 1.5.-.-, 1.5.99.8
   Flavin adenine dinucleotide oxidized [cytosol] + L-Proline [cytosol] => H+ [cytosol] + FADH2 [extracellular space] + 1-Pyrroline-5-carboxylate [cytosol]

26. 1-pyrroline-5-carboxylate dehydrogenase, EC 1.2.1.88, 1.5.1.12
   Nicotinamide adenine dinucleotide + 2 H2O + 1-Pyrroline-5-carboxylate => H+ + Nicotinamide adenine dinucleotide - reduced + L-Glutamate  (cytosol)

27. pyrroline-5-carboxylate reductase(nadh), EC 1.5.1.2, 1.5.99.8
   2 H+ + Nicotinamide adenine dinucleotide - reduced + 1-Pyrroline-5-carboxylate => Nicotinamide adenine dinucleotide + L-Proline  (cytosol)

28. N4-Acetylaminobutanal_NAD+ oxidoreductase, EC 1.2.1.3
   Nicotinamide adenine dinucleotide + H2O + N4-Acetylaminobutanal => 2 H+ + Nicotinamide adenine dinucleotide - reduced + 4-Acetamidobutanoate  (cytosol)

29. ornithine transaminase, EC 2.6.1.13
   2-Oxoglutarate + Ornithine => L-Glutamate + L-Glutamate 5-semialdehyde  (cytosol)

30. Aminobutyraldehyde dehydrogenase, EC 1.2.1.-, 1.2.1.19, 1.2.1.3
   Nicotinamide adenine dinucleotide + H2O + 4-Aminobutanal => 2 H+ + Nicotinamide adenine dinucleotide - reduced + 4-Aminobutanoate  (cytosol)

31. adenosylmethionine decarboxylase, EC 4.1.1.50
   H+ + S-Adenosyl-L-methionine => CO2 + S-Adenosylmethioninamine  (cytosol)

32. carbamoyl-phosphate synthase (glutamine-hydrolysing), EC 6.3.5.5
   2 ATP + H2O + Bicarbonate + L-Glutamine => 2 ADP + 2 H+ + Phosphate + L-Glutamate + Carbamoyl phosphate  (cytosol)

33. L-1-pyrroline-3-hydroxy-5-carboxylate dehydrogenase, EC 1.2.1.88, 1.5.1, 1.5.1.12
   Nicotinamide adenine dinucleotide + 2 H2O + L-1-Pyrroline-3-hydroxy-5-carboxylate => H+ + Nicotinamide adenine dinucleotide - reduced + L-erythro-4-Hydroxyglutamate  (cytosol)

34. L-erythro-4-Hydroxyglutamate_2-oxoglutarate aminotransferase, EC 2.6.1.23
   2-Oxoglutarate + L-erythro-4-Hydroxyglutamate => L-Glutamate + 4-Hydroxy-2-oxoglutarate  (cytosol)